Biosynthesis of secondary metabolites - Campylobacter geochelonis (part 2 of 2)
KEGG pathway cgeo01110
Organism: Campylobacter geochelonis (Prokaryotes > Bacteria > Campylobacterota > Campylobacter)
Projected from a reference pathway through KEGG orthologs, so not all of it need apply to this organism.

## Further reactions
Citrate <=> cis-Aconitate. Citrate <=> cis-Aconitate + H2O (R01325, EC 4.2.1.3). Catalysed by aconitate hydratase 2 / 2-methylisocitrate dehydratase: acnB (CGEO_0846).
cis-Aconitate <=> Isocitrate. Isocitrate <=> cis-Aconitate + H2O (R01900, EC 4.2.1.3). Catalysed by aconitate hydratase 2 / 2-methylisocitrate dehydratase: acnB.
Chorismate <=> Prephenate (R01715, EC 5.4.99.5). Catalysed by chorismate mutase / prephenate dehydratase: pheA (CGEO_0294).
Prephenate <=> Phenylpyruvate. Prephenate <=> Phenylpyruvate + H2O + CO2 (R01373, EC 4.2.1.51). Catalysed by chorismate mutase / prephenate dehydratase: pheA.
Phenylpyruvate <=> L-Phenylalanine. L-Phenylalanine + 2-Oxoglutarate <=> Phenylpyruvate + L-Glutamate (R00694, EC 2.6.1.1, 2.6.1.9). Catalysed by aspartate aminotransferase: aspB (CGEO_0994); histidinol-phosphate aminotransferase: hisC.
L-Arogenate <=> L-Phenylalanine. L-Arogenate <=> L-Phenylalanine + H2O + CO2 (R00691, EC 4.2.1.51). Catalysed by chorismate mutase / prephenate dehydratase: pheA.
trans,trans-Farnesyl diphosphate <=> di-trans,poly-cis-Undecaprenyl diphosphate. trans,trans-Farnesyl diphosphate + 8 Isopentenyl diphosphate <=> di-trans,poly-cis-Undecaprenyl diphosphate + 8 Diphosphate (R06447, EC 2.5.1.31). Catalysed by undecaprenyl diphosphate synthase: ispU (CGEO_0860).
trans,trans-Farnesyl diphosphate <=> all-trans-Octaprenyl diphosphate. trans,trans-Farnesyl diphosphate + 5 Isopentenyl diphosphate <=> all-trans-Octaprenyl diphosphate + 5 Diphosphate (R09248, EC 2.5.1.90). Catalysed by octaprenyl-diphosphate synthase: ispB (CGEO_1149).
Acyl-carrier protein + Malonyl-CoA <=> Malonyl-[acyl-carrier protein]. Malonyl-CoA + Acyl-carrier protein <=> CoA + Malonyl-[acyl-carrier protein] (R01626, EC 2.3.1.39). Catalysed by [acyl-carrier-protein] S-malonyltransferase: fabD (CGEO_0375).
Acetyl-CoA <=> Malonyl-CoA. ATP + Acetyl-CoA + HCO3- <=> ADP + Orthophosphate + Malonyl-CoA (R00742, EC 6.4.1.2). Catalysed by acetyl-CoA carboxylase, biotin carboxylase subunit: accC (CGEO_1814); acetyl-CoA carboxylase carboxyl transferase subunit alpha: accA (CGEO_1632); acetyl-CoA carboxylase carboxyl transferase subunit beta: accD (CGEO_0382); acetyl-CoA carboxylase biotin carboxyl carrier protein: accB (CGEO_1815).
Malonyl-CoA <=> Dodecanoyl-[acyl-carrier protein]. Malonyl-CoA + Acetyl-CoA <=> Dodecanoyl-[acyl-carrier protein] (R11671). Catalysed by 3-oxoacyl-[acyl-carrier protein] reductase: CGEO_1538, fabG (CGEO_1635); enoyl-[acyl-carrier protein] reductase I: fabI (CGEO_1588); [acyl-carrier-protein] S-malonyltransferase: fabD.
L-Aspartate <=> Oxaloacetate. L-Aspartate + 2-Oxoglutarate <=> Oxaloacetate + L-Glutamate (R00355, EC 2.6.1.1). Catalysed by aspartate aminotransferase: aspB.
Oxaloacetate <=> Phosphoenolpyruvate. ATP + Oxaloacetate <=> ADP + Phosphoenolpyruvate + CO2 (R00341, EC 4.1.1.49). Catalysed by phosphoenolpyruvate carboxykinase (ATP): pckA (CGEO_0580).
Pyruvate <=> Phosphoenolpyruvate. ATP + Pyruvate <=> ADP + Phosphoenolpyruvate (R00200, EC 2.7.1.40). Catalysed by pyruvate kinase: pykF (CGEO_0558).
Pyruvate <=> Acetyl-CoA. 2 Reduced ferredoxin + Acetyl-CoA + CO2 + 2 H+ <=> 2 Oxidized ferredoxin + Pyruvate + CoA (R01196, EC 1.2.7.1, 1.2.7.11). Catalysed by 2-oxoglutarate/2-oxoacid ferredoxin oxidoreductase subunit alpha: oorA (CGEO_1029); 2-oxoglutarate/2-oxoacid ferredoxin oxidoreductase subunit beta: oorB (CGEO_1028); pyruvate-ferredoxin/flavodoxin oxidoreductase: por (CGEO_1697).
4-Coumarate <=> 4-Hydroxystyrene. 4-Coumarate <=> 4-Hydroxystyrene + CO2 (R02952, EC 4.1.1.102). Catalysed by flavin prenyltransferase: ubiX.
L-Tyrosine <=> 3-(4-Hydroxyphenyl)pyruvate. L-Tyrosine + 2-Oxoglutarate <=> 3-(4-Hydroxyphenyl)pyruvate + L-Glutamate (R00734, EC 2.6.1.1, 2.6.1.9). Catalysed by aspartate aminotransferase: aspB; histidinol-phosphate aminotransferase: hisC.
Dimethylallyl diphosphate <=> tRNA containing 6-isopentenyladenosine. Dimethylallyl diphosphate + tRNA adenine <=> Diphosphate + tRNA containing 6-isopentenyladenosine (R01122, EC 2.5.1.75). Catalysed by tRNA dimethylallyltransferase: miaA (CGEO_0220).
Dimethylallyl diphosphate <=> 1-Hydroxy-2-methyl-2-butenyl 4-diphosphate. Dimethylallyl diphosphate + 2 Oxidized ferredoxin + H2O <=> 1-Hydroxy-2-methyl-2-butenyl 4-diphosphate + 2 Reduced ferredoxin + 2 H+ (R08210, EC 1.17.7.4). Catalysed by 4-hydroxy-3-methylbut-2-en-1-yl diphosphate reductase: ispH.
Chorismate <=> 3-[(1-Carboxyvinyl)oxy]benzoate. Chorismate <=> 3-[(1-Carboxyvinyl)oxy]benzoate + H2O (R10666, EC 4.2.1.151). Catalysed by chorismate dehydratase: mqnA2 (CGEO_1806).
3-[(1-Carboxyvinyl)oxy]benzoate <=> 6-Amino-6-deoxyfutalosine. S-Adenosyl-L-methionine + 3-[(1-Carboxyvinyl)oxy]benzoate + H2O <=> 6-Amino-6-deoxyfutalosine + L-Methionine + HCO3- (R10667, EC 2.5.1.120). Catalysed by aminodeoxyfutalosine synthase: CGEO_1102.
6-Amino-6-deoxyfutalosine <=> Dehypoxanthine futalosine. 6-Amino-6-deoxyfutalosine + H2O <=> Dehypoxanthine futalosine + Adenine (R10668, EC 3.2.2.30). Catalysed by adenosylhomocysteine/aminodeoxyfutalosine nucleosidase: pfs (CGEO_0376).
Dehypoxanthine futalosine <=> Cyclic dehypoxanthine futalosine. Dehypoxanthine futalosine + S-Adenosyl-L-methionine <=> Cyclic dehypoxanthine futalosine + 5'-Deoxyadenosine + L-Methionine (R08588, EC 1.21.98.1). Catalysed by cyclic dehypoxanthinyl futalosine synthase: mqnC (CGEO_1329).
Cyclic dehypoxanthine futalosine <=> 1,4-Dihydroxy-6-naphthoate. Cyclic dehypoxanthine futalosine <=> 1,4-Dihydroxy-6-naphthoate + Glycerone (R08589, EC 4.1.99.29). Catalysed by 5,8-dihydroxy-2-naphthoate synthase: mqnD (CGEO_1862).
6-Amino-6-deoxyfutalosine <=> Futalosine. 6-Amino-6-deoxyfutalosine + H2O <=> Futalosine + Ammonia (R10695, EC 3.5.4.40). Catalysed by aminodeoxyfutalosine deaminase: CGEO_0403.
2-Oxoglutarate <=> Succinyl-CoA. 2 Reduced ferredoxin + Succinyl-CoA + CO2 + 2 H+ <=> 2 Oxidized ferredoxin + 2-Oxoglutarate + CoA (R01197, EC 1.2.7.11, 1.2.7.3). Catalysed by 2-oxoglutarate/2-oxoacid ferredoxin oxidoreductase subunit alpha: oorA; 2-oxoglutarate/2-oxoacid ferredoxin oxidoreductase subunit beta: oorB; 2-oxoglutarate ferredoxin oxidoreductase subunit delta: oorD (CGEO_1030); 2-oxoglutarate ferredoxin oxidoreductase subunit gamma: oorC (CGEO_1027).
L-Glutamate <=> L-Glutamyl 5-phosphate. ATP + L-Glutamate <=> ADP + L-Glutamyl 5-phosphate (R00239, EC 2.7.2.11). Catalysed by glutamate 5-kinase: proB (CGEO_0356).
L-Glutamate <=> N-Acetyl-L-glutamate. Acetyl-CoA + L-Glutamate <=> CoA + N-Acetyl-L-glutamate (R00259, EC 2.3.1.1). Catalysed by amino-acid N-acetyltransferase: CGEO_1381; glutamate N-acetyltransferase / amino-acid N-acetyltransferase: argJ (CGEO_0677).
N-Acetyl-L-glutamate <=> N-Acetyl-L-glutamate 5-phosphate. ATP + N-Acetyl-L-glutamate <=> ADP + N-Acetyl-L-glutamate 5-phosphate (R02649, EC 2.7.2.8). Catalysed by acetylglutamate kinase: argB (CGEO_0748).
Uroporphyrinogen I <=> Coproporphyrinogen I. Uroporphyrinogen I <=> Coproporphyrinogen I + 4 CO2 (R04972, EC 4.1.1.37). Catalysed by uroporphyrinogen decarboxylase: hemE.
Heme <=> Biliverdin-IX-delta. Heme + 3 Reduced acceptor + 3 Oxygen <=> Biliverdin-IX-delta + CO + Fe2+ + 3 Acceptor + 3 H2O (R11816, EC 1.14.99.58). Catalysed by heme oxygenase (biliverdin-IX-beta and delta-forming): CGEO_1413.
3-Phospho-D-glycerate <=> 3-Phospho-D-glyceroyl phosphate. ATP + 3-Phospho-D-glycerate <=> ADP + 3-Phospho-D-glyceroyl phosphate (R01512, EC 2.7.2.3). Catalysed by phosphoglycerate kinase: pgk (CGEO_1592).
3-Phospho-D-glycerate <=> 3-Phosphonooxypyruvate. 3-Phospho-D-glycerate + NAD+ <=> 3-Phosphonooxypyruvate + NADH + H+ (R01513, EC 1.1.1.95). Catalysed by D-3-phosphoglycerate dehydrogenase / 2-oxoglutarate reductase: serA (CGEO_0595).
L-Serine <=> Pyruvate. L-Serine <=> Pyruvate + Ammonia (R00220, EC 4.3.1.19). Catalysed by threonine dehydratase: ilvA (CGEO_0851).
L-Serine <=> O-Phospho-L-serine. O-Phospho-L-serine + H2O <=> L-Serine + Orthophosphate (R00582, EC 3.1.3.3). Catalysed by phosphoserine phosphatase: serB (CGEO_0287).
O-Phospho-L-serine <=> 3-Phosphonooxypyruvate. O-Phospho-L-serine + 2-Oxoglutarate <=> 3-Phosphonooxypyruvate + L-Glutamate (R04173, EC 2.6.1.52). Catalysed by phosphoserine aminotransferase: serC (CGEO_0301).
2-(2'-Methylthio)ethylmalic acid <=> 3-(2'-Methylthio)ethylmalic acid (R08620, EC 4.2.1.170). Catalysed by 3-isopropylmalate/(R)-2-methylmalate dehydratase large subunit: leuC.
2-Oxo-5-methylthiopentanoic acid <=> Homomethionine. 2-Oxo-5-methylthiopentanoic acid + L-Amino acid <=> Homomethionine + 2-Oxo acid (R08622, EC 2.6.1.-). Catalysed by branched-chain amino acid aminotransferase: ilvE.
L-Homocysteine <=> L-Methionine. 5-Methyltetrahydropteroyltri-L-glutamate + L-Homocysteine <=> Tetrahydropteroyltri-L-glutamate + L-Methionine (R04405, EC 2.1.1.14). Catalysed by 5-methyltetrahydropteroyltriglutamate--homocysteine methyltransferase: metE (CGEO_0411).
L-Homocysteine <=> L-Methionine. S-Methyl-L-methionine + L-Homocysteine <=> 2 L-Methionine (R11063, EC 2.1.1.10). Catalysed by homocysteine S-methyltransferase: mmuM (CGEO_0452).
D-Glycerate <=> 2-Phospho-D-glycerate. D-Glycerate + ATP <=> 2-Phospho-D-glycerate + ADP (R08572, EC 2.7.1.165). Catalysed by glycerate 2-kinase: garK (CGEO_1840).
2-Phospho-D-glycerate <=> Phosphoenolpyruvate. 2-Phospho-D-glycerate <=> Phosphoenolpyruvate + H2O (R00658, EC 4.2.1.11). Catalysed by enolase 1/2/3: eno (CGEO_1860).
2-Phospho-D-glycerate <=> 3-Phospho-D-glycerate (R01518, EC 5.4.2.12). Catalysed by 2,3-bisphosphoglycerate-independent phosphoglycerate mutase: pgm (CGEO_1638).
Ammonia <=> L-Glutamine. L-Glutamine + H2O <=> L-Glutamate + Ammonia (R00256, EC 3.5.1.2, 6.3.5.5). Catalysed by carbamoyl-phosphate synthase large subunit: carB; carbamoyl-phosphate synthase small subunit: carA; phosphoribosylformylglycinamidine synthase subunit PurQ / glutaminase: purQ (CGEO_0949).
L-Proline <=> (S)-1-Pyrroline-5-carboxylate. L-Proline + NAD+ <=> (S)-1-Pyrroline-5-carboxylate + NADH + H+ (R01248, EC 1.5.1.2). Catalysed by pyrroline-5-carboxylate reductase: proC (CGEO_0683).
L-Proline <=> (S)-1-Pyrroline-5-carboxylate. L-Proline + NADP+ <=> (S)-1-Pyrroline-5-carboxylate + NADPH + H+ (R01251, EC 1.5.1.2). Catalysed by pyrroline-5-carboxylate reductase: proC.
CDP-diacylglycerol <=> Phosphatidylserine. CDP-diacylglycerol + L-Serine <=> CMP + Phosphatidylserine (R01800, EC 2.7.8.8). Catalysed by CDP-diacylglycerol---serine O-phosphatidyltransferase: pssA (CGEO_1561).
Phosphatidylserine <=> Phosphatidylethanolamine. Phosphatidylserine <=> Phosphatidylethanolamine + CO2 (R02055, EC 4.1.1.65). Catalysed by phosphatidylserine decarboxylase: psd (CGEO_1371), CGEO_1562.
Phosphatidate <=> CDP-diacylglycerol. CTP + Phosphatidate <=> Diphosphate + CDP-diacylglycerol (R01799, EC 2.7.7.41). Catalysed by phosphatidate cytidylyltransferase: cdsA (CGEO_1847).
Phosphatidate <=> 1-Acyl-sn-glycerol 3-phosphate. Phosphatidate + CoA <=> 1-Acyl-sn-glycerol 3-phosphate + Acyl-CoA (R02241, EC 2.3.1.51). Catalysed by 1-acyl-sn-glycerol-3-phosphate acyltransferase: plsC (CGEO_1771).
1,2-Diacyl-sn-glycerol <=> Phosphatidate. ATP + 1,2-Diacyl-sn-glycerol <=> ADP + Phosphatidate (R02240, EC 2.7.1.107). Catalysed by diacylglycerol kinase (ATP): dgkA (CGEO_0048).
Phosphatidylcholine <=> (9Z,12Z,15Z)-Octadecatrienoic acid. Phosphatidylcholine + H2O <=> 1-Acyl-sn-glycero-3-phosphocholine + (9Z,12Z,15Z)-Octadecatrienoic acid (R07859, EC 3.1.1.4). Catalysed by phospholipase A1/A2: pldA (CGEO_1843).
Phosphatidylcholine <=> (9Z,12Z,15Z)-Octadecatrienoic acid. Phosphatidylcholine + H2O <=> 2-Acyl-sn-glycero-3-phosphocholine + (9Z,12Z,15Z)-Octadecatrienoic acid (R07860, EC 3.1.1.32). Catalysed by phospholipase A1/A2: pldA.
ADP <=> ATP. ATP + NDP <=> ADP + Nucleoside triphosphate (R00331, EC 2.7.4.6). Catalysed by nucleoside-diphosphate kinase: ndk (CGEO_0308).
L-Glutamate 5-semialdehyde <=> L-Glutamyl 5-phosphate. L-Glutamate 5-semialdehyde + Orthophosphate + NADP+ <=> L-Glutamyl 5-phosphate + NADPH + H+ (R03313, EC 1.2.1.41). Catalysed by glutamate-5-semialdehyde dehydrogenase: proA (CGEO_1135).
N-Acetyl-L-glutamate 5-semialdehyde <=> N-Acetyl-L-glutamate 5-phosphate. N-Acetyl-L-glutamate 5-semialdehyde + Orthophosphate + NADP+ <=> N-Acetyl-L-glutamate 5-phosphate + NADPH + H+ (R03443, EC 1.2.1.38). Catalysed by N-acetyl-gamma-glutamyl-phosphate reductase: argC (CGEO_0285).
sn-Glycerol 3-phosphate <=> Glycerone phosphate. sn-Glycerol 3-phosphate + NAD+ <=> Glycerone phosphate + NADH + H+ (R00842, EC 1.1.1.94). Catalysed by glycerol-3-phosphate dehydrogenase (NAD(P)+): gpsA (CGEO_0814).
sn-Glycerol 3-phosphate <=> Glycerone phosphate. sn-Glycerol 3-phosphate + NADP+ <=> Glycerone phosphate + NADPH + H+ (R00844, EC 1.1.1.94). Catalysed by glycerol-3-phosphate dehydrogenase (NAD(P)+): gpsA.
sn-Glycerol 3-phosphate <=> 1-Acyl-sn-glycerol 3-phosphate. Acyl phosphate + sn-Glycerol 3-phosphate <=> 1-Acyl-sn-glycerol 3-phosphate + Orthophosphate (R12241, EC 2.3.1.275). Catalysed by acyl phosphate:glycerol-3-phosphate acyltransferase: plsY (CGEO_0313).
D-Ribulose 5-phosphate <=> D-Xylulose 5-phosphate (R01529, EC 5.1.3.1). Catalysed by ribulose-phosphate 3-epimerase: rpe (CGEO_0674).
2-Polyprenyl-6-methoxy-1,4-benzoquinone <=> 2-Polyprenyl-3-methyl-6-methoxy-1,4-benzoquinone. 2-Polyprenyl-6-methoxy-1,4-benzoquinone + S-Adenosyl-L-methionine <=> 2-Polyprenyl-3-methyl-6-methoxy-1,4-benzoquinone + S-Adenosyl-L-homocysteine (R08774). Catalysed by demethylmenaquinone methyltransferase / 2-methoxy-6-polyprenyl-1,4-benzoquinol methylase: ubiE.
D-Fructose 1,6-bisphosphate <=> Glycerone phosphate + D-Glyceraldehyde 3-phosphate (R01068, EC 4.1.2.13). Catalysed by fructose-bisphosphate aldolase, class II: fbaA (CGEO_0763).
D-Glyceraldehyde 3-phosphate <=> Glycerone phosphate (R01015, EC 5.3.1.1). Catalysed by triosephosphate isomerase (TIM): tpiA (CGEO_1591).
D-Glyceraldehyde 3-phosphate <=> 3-Phospho-D-glyceroyl phosphate. D-Glyceraldehyde 3-phosphate + Orthophosphate + NAD+ <=> 3-Phospho-D-glyceroyl phosphate + NADH + H+ (R01061, EC 1.2.1.12). Catalysed by glyceraldehyde 3-phosphate dehydrogenase (phosphorylating): gapA (CGEO_1593).
D-Glyceraldehyde 3-phosphate + D-Fructose 6-phosphate <=> D-Erythrose 4-phosphate + D-Xylulose 5-phosphate. D-Fructose 6-phosphate + D-Glyceraldehyde 3-phosphate <=> D-Erythrose 4-phosphate + D-Xylulose 5-phosphate (R01067, EC 2.2.1.1). Catalysed by transketolase: tkt (CGEO_1912).
D-Glyceraldehyde 3-phosphate + Sedoheptulose 7-phosphate <=> D-Xylulose 5-phosphate + D-Ribose 5-phosphate. Sedoheptulose 7-phosphate + D-Glyceraldehyde 3-phosphate <=> D-Ribose 5-phosphate + D-Xylulose 5-phosphate (R01641, EC 2.2.1.1). Catalysed by transketolase: tkt.
D-Ribose 5-phosphate <=> 5-Phospho-alpha-D-ribose 1-diphosphate. ATP + D-Ribose 5-phosphate <=> AMP + 5-Phospho-alpha-D-ribose 1-diphosphate (R01049, EC 2.7.6.1). Catalysed by ribose-phosphate pyrophosphokinase: prs (CGEO_0414).
D-Ribose 5-phosphate <=> D-Ribulose 5-phosphate (R01056, EC 5.3.1.6). Catalysed by ribose 5-phosphate isomerase B: rpiB (CGEO_1349).
D-Glyceraldehyde 3-phosphate + Sedoheptulose 7-phosphate <=> D-Erythrose 4-phosphate + D-Fructose 6-phosphate. Sedoheptulose 7-phosphate + D-Glyceraldehyde 3-phosphate <=> D-Erythrose 4-phosphate + D-Fructose 6-phosphate (R08575, EC 2.2.1.2). Catalysed by transaldolase: tal (CGEO_0288).
D-Fructose 6-phosphate <=> D-Fructose 1,6-bisphosphate. D-Fructose 1,6-bisphosphate + H2O <=> D-Fructose 6-phosphate + Orthophosphate (R00762, EC 3.1.3.11). Catalysed by fructose-1,6-bisphosphatase I: fbp (CGEO_1363).
Indole <=> L-Tryptophan. L-Serine + Indole <=> L-Tryptophan + H2O (R00674, EC 4.2.1.20). Catalysed by tryptophan synthase alpha chain: trpA; tryptophan synthase beta chain: trpB.
L-Arginine <=> Agmatine. L-Arginine <=> Agmatine + CO2 (R00566, EC 4.1.1.19). Catalysed by arginine decarboxylase: speA (CGEO_0992).
Agmatine <=> N-Carbamoylputrescine. Agmatine + H2O <=> N-Carbamoylputrescine + Ammonia (R01416, EC 3.5.3.12). Catalysed by agmatine deiminase: aguA (CGEO_1296).
Agmatine <=> N1-[(S)-3-amino-3-carboxypropyl]agmatine. N1-[(S)-3-amino-3-carboxypropyl]agmatine + NADP+ + H2O <=> Agmatine + L-Aspartate 4-semialdehyde + NADPH + H+ (R13291, EC 1.5.1.55). Catalysed by carboxyaminopropylagmatine dehydrogenase: CGEO_1778.
N1-[(S)-3-amino-3-carboxypropyl]agmatine <=> N1-(3-Aminopropyl)agmatine. N1-[(S)-3-amino-3-carboxypropyl]agmatine <=> N1-(3-Aminopropyl)agmatine + CO2 (R13284, EC 4.1.1.127). Catalysed by carboxyaminopropylagmatine decarboxylase: nspC (CGEO_1763).
Prephenate <=> 3-(4-Hydroxyphenyl)pyruvate. Prephenate + NAD+ <=> 3-(4-Hydroxyphenyl)pyruvate + CO2 + NADH + H+ (R01728, EC 1.3.1.12). Catalysed by prephenate dehydrogenase: tyrA (CGEO_0389).
Isocitrate <=> Oxalosuccinate. Isocitrate + NADP+ <=> Oxalosuccinate + NADPH + H+ (R01899, EC 1.1.1.42). Catalysed by isocitrate dehydrogenase: icd (CGEO_1033).
Oxalosuccinate <=> 2-Oxoglutarate. Oxalosuccinate <=> 2-Oxoglutarate + CO2 (R00268, EC 1.1.1.42). Catalysed by isocitrate dehydrogenase: icd.
(S)-Malate <=> Oxaloacetate. (S)-Malate + Quinone <=> Oxaloacetate + Hydroquinone (R00361, EC 1.1.5.4). Catalysed by malate dehydrogenase (quinone): mqo (CGEO_0556).
(S)-Malate <=> Fumarate. (S)-Malate <=> Fumarate + H2O (R01082, EC 4.2.1.2). Catalysed by fumarate hydratase subunit alpha: CGEO_1742; fumarate hydratase subunit beta: CGEO_1743; fumarate hydratase, class II: fumC (CGEO_1059).
D-Glucose 1-phosphate <=> alpha-D-Glucose 6-phosphate (R00959, EC 5.4.2.2). Catalysed by phosphomannomutase / phosphoglucomutase: CGEO_0900.
alpha-D-Glucose 6-phosphate <=> beta-D-Glucose 6-phosphate (R02739, EC 5.3.1.9). Catalysed by glucose-6-phosphate isomerase: pgi (CGEO_1434).
alpha-D-Glucose 6-phosphate <=> beta-D-Fructose 6-phosphate (R02740, EC 5.3.1.9). Catalysed by glucose-6-phosphate isomerase: pgi.
alpha-D-Glucose 6-phosphate <=> D-Fructose 6-phosphate (R13199, EC 5.3.1.9). Catalysed by glucose-6-phosphate isomerase: pgi.
D-Glucose 1-phosphate <=> D-Glucose 6-phosphate (R08639, EC 5.4.2.2). Catalysed by phosphomannomutase / phosphoglucomutase: CGEO_0900.
D-Glucose 6-phosphate <=> D-Fructose 6-phosphate (R00771, EC 5.3.1.9). Catalysed by glucose-6-phosphate isomerase: pgi.
1D-myo-Inositol 3-phosphate <=> myo-Inositol. 1D-myo-Inositol 3-phosphate + H2O <=> myo-Inositol + Orthophosphate (R01187, EC 3.1.3.25). Catalysed by myo-inositol-1(or 4)-monophosphatase: CGEO_0204.
L-Homoserine <=> O-Succinyl-L-homoserine. Succinyl-CoA + L-Homoserine <=> CoA + O-Succinyl-L-homoserine (R01777, EC 2.3.1.46). Catalysed by homoserine O-acetyltransferase/O-succinyltransferase: metX (CGEO_0528).
Succinate <=> Succinyl-CoA. ATP + Succinate + CoA <=> ADP + Orthophosphate + Succinyl-CoA (R00405, EC 6.2.1.5). Catalysed by succinyl-CoA synthetase alpha subunit: sucD (CGEO_1031); succinyl-CoA synthetase beta subunit: sucC (CGEO_1032).
Succinate <=> Fumarate. Quinone + Succinate <=> Hydroquinone + Fumarate (R02164, EC 1.3.5.1). Catalysed by succinate dehydrogenase flavoprotein subunit: frdA (CGEO_1123); succinate dehydrogenase iron-sulfur subunit: frdB (CGEO_1122); succinate dehydrogenase subunit C: frdC (CGEO_1124).
L-Threonine <=> 2-Oxobutanoate. L-Threonine <=> 2-Oxobutanoate + Ammonia (R00996, EC 4.3.1.19). Catalysed by threonine dehydratase: ilvA.
Fe-coproporphyrin III <=> Coproporphyrin III. Fe-coproporphyrin III + 2 H+ <=> Coproporphyrin III + Fe2+ (R11329, EC 4.99.1.9). Catalysed by protoporphyrin/coproporphyrin ferrochelatase: hemH.
Aminofructose 6-phosphate <=> Iminoerythrose 4-phosphate. Aminofructose 6-phosphate + D-Ribose 5-phosphate <=> Iminoerythrose 4-phosphate + Sedoheptulose 7-phosphate (R06590, EC 2.2.1.1). Catalysed by transketolase: tkt.
AMP <=> ADP. ATP + AMP <=> 2 ADP (R00127, EC 2.7.4.3). Catalysed by adenylate kinase: adk (CGEO_1393).
IMP <=> 1-(5'-Phosphoribosyl)-5-formamido-4-imidazolecarboxamide. IMP + H2O <=> 1-(5'-Phosphoribosyl)-5-formamido-4-imidazolecarboxamide (R01127, EC 3.5.4.10). Catalysed by phosphoribosylaminoimidazolecarboxamide formyltransferase / IMP cyclohydrolase: purH (CGEO_1237).
IMP <=> Xanthosine 5'-phosphate. IMP + NAD+ + H2O <=> Xanthosine 5'-phosphate + NADH + H+ (R01130, EC 1.1.1.205). Catalysed by IMP dehydrogenase: guaB (CGEO_0527).
Xanthosine 5'-phosphate <=> Xanthine. Xanthosine 5'-phosphate + Diphosphate <=> Xanthine + 5-Phospho-alpha-D-ribose 1-diphosphate (R02142, EC 2.4.2.22). Catalysed by xanthine phosphoribosyltransferase: CGEO_1100.
Xanthosine 5'-phosphate <=> Xanthosine. Xanthosine 5'-phosphate + H2O <=> Xanthosine + Orthophosphate (R02719, EC 3.1.3.5). Catalysed by 5'/3'-nucleotidase: umpG (CGEO_0281).
L-Asparagine <=> L-Aspartate. L-Asparagine + H2O <=> L-Aspartate + Ammonia (R00485, EC 3.5.1.1). Catalysed by L-asparaginase: CGEO_0516, ansB (CGEO_1723).
Sulfate <=> Adenylyl sulfate. ATP + Sulfate <=> Diphosphate + Adenylyl sulfate (R00529, EC 2.7.7.4). Catalysed by sulfate adenylyltransferase: sat (CGEO_1462).
5-Phosphoribosylamine <=> 5-Phospho-alpha-D-ribose 1-diphosphate. 5-Phosphoribosylamine + Diphosphate + L-Glutamate <=> L-Glutamine + 5-Phospho-alpha-D-ribose 1-diphosphate + H2O (R01072, EC 2.4.2.14). Catalysed by amidophosphoribosyltransferase: purF (CGEO_0241).
L-Leucine <=> 4-Methyl-2-oxopentanoate. L-Leucine + 2-Oxoglutarate <=> 4-Methyl-2-oxopentanoate + L-Glutamate (R01090, EC 2.6.1.42). Catalysed by branched-chain amino acid aminotransferase: ilvE.
Apo-[acyl-carrier protein] <=> Acyl-carrier protein. CoA + Apo-[acyl-carrier protein] <=> Adenosine 3',5'-bisphosphate + Acyl-carrier protein (R01625, EC 2.7.8.7). Catalysed by holo-[acyl-carrier protein] synthase: acpS (CGEO_0454).
N-Acetylornithine <=> N-Acetyl-L-glutamate 5-semialdehyde. N-Acetylornithine + 2-Oxoglutarate <=> N-Acetyl-L-glutamate 5-semialdehyde + L-Glutamate (R02283, EC 2.6.1.11). Catalysed by acetylornithine/N-succinyldiaminopimelate aminotransferase: argD (CGEO_0805).
5-Phosphoribosylamine <=> 5'-Phosphoribosylglycinamide. ATP + 5-Phosphoribosylamine + Glycine <=> ADP + Orthophosphate + 5'-Phosphoribosylglycinamide (R04144, EC 6.3.4.13). Catalysed by phosphoribosylamine---glycine ligase: purD (CGEO_0571).
5'-Phosphoribosylglycinamide <=> 5'-Phosphoribosyl-N-formylglycinamide. 10-Formyltetrahydrofolate + 5'-Phosphoribosylglycinamide <=> Tetrahydrofolate + 5'-Phosphoribosyl-N-formylglycinamide (R04325, EC 2.1.2.2). Catalysed by phosphoribosylglycinamide formyltransferase 1: purN (CGEO_0182).
5'-Phosphoribosyl-N-formylglycinamide <=> 2-(Formamido)-N1-(5'-phosphoribosyl)acetamidine. ATP + 5'-Phosphoribosyl-N-formylglycinamide + L-Glutamine + H2O <=> ADP + Orthophosphate + 2-(Formamido)-N1-(5'-phosphoribosyl)acetamidine + L-Glutamate (R04463, EC 6.3.5.3). Catalysed by phosphoribosylformylglycinamidine synthase subunit PurS: purS (CGEO_0950); phosphoribosylformylglycinamidine synthase subunit PurQ / glutaminase: purQ; phosphoribosylformylglycinamidine synthase subunit PurL: purL (CGEO_1241).
2-(Formamido)-N1-(5'-phosphoribosyl)acetamidine <=> Aminoimidazole ribotide. ATP + 2-(Formamido)-N1-(5'-phosphoribosyl)acetamidine <=> ADP + Orthophosphate + Aminoimidazole ribotide (R04208, EC 6.3.3.1). Catalysed by phosphoribosylformylglycinamidine cyclo-ligase: purM (CGEO_0129).
5-Carboxyamino-1-(5-phospho-D-ribosyl)imidazole <=> 1-(5-Phospho-D-ribosyl)-5-amino-4-imidazolecarboxylate (R07405, EC 5.4.99.18). Catalysed by 5-(carboxyamino)imidazole ribonucleotide mutase: purE2 (CGEO_0601).
1-(5-Phospho-D-ribosyl)-5-amino-4-imidazolecarboxylate <=> 1-(5'-Phosphoribosyl)-5-amino-4-(N-succinocarboxamide)-imidazole. ATP + 1-(5-Phospho-D-ribosyl)-5-amino-4-imidazolecarboxylate + L-Aspartate <=> ADP + Orthophosphate + 1-(5'-Phosphoribosyl)-5-amino-4-(N-succinocarboxamide)-imidazole (R04591, EC 6.3.2.6). Catalysed by phosphoribosylaminoimidazole-succinocarboxamide synthase: purC (CGEO_0951).
1-(5'-Phosphoribosyl)-5-amino-4-(N-succinocarboxamide)-imidazole <=> 1-(5'-Phosphoribosyl)-5-amino-4-imidazolecarboxamide. 1-(5'-Phosphoribosyl)-5-amino-4-(N-succinocarboxamide)-imidazole <=> Fumarate + 1-(5'-Phosphoribosyl)-5-amino-4-imidazolecarboxamide (R04559, EC 4.3.2.2). Catalysed by adenylosuccinate lyase: purB (CGEO_0104).
1-(5'-Phosphoribosyl)-5-amino-4-imidazolecarboxamide <=> 1-(5'-Phosphoribosyl)-5-formamido-4-imidazolecarboxamide. 10-Formyltetrahydrofolate + 1-(5'-Phosphoribosyl)-5-amino-4-imidazolecarboxamide <=> Tetrahydrofolate + 1-(5'-Phosphoribosyl)-5-formamido-4-imidazolecarboxamide (R04560, EC 2.1.2.3). Catalysed by phosphoribosylaminoimidazolecarboxamide formyltransferase / IMP cyclohydrolase: purH.
2-Octaprenyl-6-methoxy-1,4-benzoquinone <=> 2-Octaprenyl-3-methyl-6-methoxy-1,4-benzoquinone. 2-Octaprenyl-6-methoxy-1,4-benzoquinone + S-Adenosyl-L-methionine <=> 2-Octaprenyl-3-methyl-6-methoxy-1,4-benzoquinone + S-Adenosyl-L-homocysteine (R04990). Catalysed by demethylmenaquinone methyltransferase / 2-methoxy-6-polyprenyl-1,4-benzoquinol methylase: ubiE.
UDP-glucose <=> D-Glucose 1-phosphate. UTP + D-Glucose 1-phosphate <=> Diphosphate + UDP-glucose (R00289, EC 2.7.7.9). Catalysed by UTP--glucose-1-phosphate uridylyltransferase: galU (CGEO_1435).

## Other genes on the map
plsX (CGEO_0305): acyl phosphate synthase [K03621; EC 2.3.1.274]
aguB (CGEO_1294): N-carbamoylputrescine amidohydrolase [K12251; EC 3.5.1.53]

## Modules complete in this genome
Valine/isoleucine biosynthesis, pyruvate => valine / 2-oxobutanoate => isoleucine (M00019)
Cysteine biosynthesis, serine => cysteine (M00021)
Shikimate pathway, phosphoenolpyruvate + erythrose-4P => chorismate (M00022)
Tryptophan biosynthesis, chorismate => tryptophan (M00023)
Pantothenate biosynthesis, valine/L-aspartate => pantothenate (M00119)
Threonine biosynthesis, aspartate => homoserine => threonine (M00018)
Heme biosynthesis, plants and bacteria, glutamate => heme (M00121)
Leucine biosynthesis, 2-oxoisovalerate => 2-oxoisocaproate (M00432)
dTDP-L-Rha biosynthesis, Glc-1P => dTDP-L-Rha (M00793)
